Organism: Rattus norvegicus
Category: Metabolic
Propagated by homology from PW020603

## Description
A triglyceride (TG, triacylglycerol, TAG, or triacylglyceride) is an ester derived from glycerol and three fatty acids. Triglycerides are the main constituents of body fat in humans and other animals, as well as vegetable fat. They are also present in the blood to enable the bidirectional transference of adipose fat and blood glucose from the liver, and are a major component of human skin oils. (Wikipedia) De novo biosynthesis of triglycerides is also known as the phosphatidic acid pathway, and it is mainly associated with the liver and adipose tissue. All membrane-localized enzymes are coloured dark green in the image. First, dihydroxyacetone phosphate (or glycerone phosphate) from glycolysis is used by the cytosolic enzyme glycerol-3-phosphate dehydrogenase [NAD(+)] to synthesize sn-glycerol 3-phosphate. Second, the mitochondrial outer membrane enzyme glycerol-3-phosphate acyltransferase esterifies an acyl-group to the sn-1 position of sn-glycerol 3-phosphate to form 1-acyl-sn-glycerol 3-phosphate (lysophosphatidic acid or LPA). The next three steps are localized to the endoplasmic reticulum membrane. The enzyme 1-acyl-sn-glycerol-3-phosphate acyltransferase converts LPA into phosphatidic acid (1,2-diacyl-sn-glycerol 3-phosphate) by esterifying an acyl-group to the sn-2 position of the glycerol backbone. Next, magnesium-dependent phosphatidate phosphatase catalyzes the conversion of phosphatidic acid into diacylglycerol. Last, the enzyme diacylglycerol O-acyltransferase synthesizes triacylglycerol from diacylglycerol and a fatty acyl-CoA.

## Proteins
Glycerol-3-phosphate dehydrogenase [NAD(+)], cytoplasmic (Gpd1, Q5I0F4)

## Metabolites
Coenzyme A; DG(22:0/20:1(11Z)/0:0); Dihydroxyacetone phosphate; Docosanoyl-CoA; Erucoyl-CoA; Glycerol 3-phosphate; Gondoyl-CoA; Hydrogen Ion; LysoPA(22:0/0:0); NAD; NADH; PA(22:0/20:1(11Z)); Phosphate; TG(22:0/20:1(11Z)/22:1(13Z)); Water

## Reactions among these elements
1. Dihydroxyacetone phosphate + NADH => Glycerol 3-phosphate + NAD; catalysed by Glycerol-3-phosphate dehydrogenase [NAD(+)], cytoplasmic
2. Docosanoyl-CoA + Glycerol 3-phosphate => Coenzyme A + LysoPA(22:0/0:0); catalysed by Glycerol-3-phosphate acyltransferase (Gpat2)
3. LysoPA(22:0/0:0) + Gondoyl-CoA => Coenzyme A + PA(22:0/20:1(11Z)); catalysed by 1-Acyl-sn-glycerol-3-phosphate acyltransferase
4. PA(22:0/20:1(11Z)) + Water => DG(22:0/20:1(11Z)/0:0) + Phosphate; catalysed by Phosphatidate phosphatase
5. DG(22:0/20:1(11Z)/0:0) + Erucoyl-CoA => TG(22:0/20:1(11Z)/22:1(13Z)) + Coenzyme A; catalysed by Diacylglycerol O-acyltransferase

Pathway: De Novo Triacylglycerol Biosynthesis TG(22:0/20:1(11Z)/22:1(13Z)) (PW171249)